Path2Models BMID000000140977: Arginine and proline metabolism
Organism: Mycobacterium avium (strain 104)
52 reactions and 93 genes.
The model assigns no subsystems; reactions are grouped by the KEGG pathway of their KEGG reaction, so a group may be only a fragment of its pathway. Arrows are two-way because the pipeline did not curate directions.

1. L-Glutamate:ammonia ligase (ADP-forming), EC 6.3.1.2
   H(+) + L-glutamine zwitterion + ADP + phosphate ⇌ NH4(+) + ATP + L-glutamate  (intracellular)
   Genes: MAV_2244 or MAV_2267 or MAV_2829 or MAV_3718 or MetaCyc_GH3Y_2244_MONOMER or MetaCyc_GH3Y_2267_MONOMER or MetaCyc_GH3Y_2829_MONOMER or MetaCyc_GH3Y_3718_MONOMER

2. L-glutamate:NAD+ oxidoreductase (deaminating), EC 1.4.1.2, 1.4.1.3, 1.4.1.4
   H2O + NAD(+) + L-glutamate ⇌ H(+) + NADH(2-) + NH4(+) + 2-oxoglutarate  (intracellular)
   Genes: MAV_1696 or MAV_0167 or MetaCyc_GH3Y_1696_MONOMER

3. N2-Acetyl-L-ornithine:2-oxoglutarate aminotransferase, EC 2.6.1.11
   2-oxoglutarate + N(2)-acetyl-L-ornithine zwitterion ⇌ 2-acetamido-5-oxopentanoate + L-glutamate  (intracellular)
   Genes: MAV_3115 or MetaCyc_GH3Y_3115_MONOMER

4. N-acetyl-L-glutamate-5-semialdehyde:NADP+ 5-oxidoreductase (phosphrylating), EC 1.2.1.38
   H(+) + N-acetyl-L-gamma-glutamyl phosphate(3-) + NADPH ⇌ 2-acetamido-5-oxopentanoate + NADP(+) + phosphate  (intracellular)
   Genes: MAV_3118 or MetaCyc_GH3Y_3118_MONOMER

5. (S)-1-pyrroline-5-carboxylate:NADP+ oxidoreductase, EC 1.5.1.12
   2 H2O + (S)-1-pyrroline-5-carboxylate + NADP(+) ⇌ H(+) + NADPH + L-glutamate  (intracellular)
   Genes: MAV_1331 or MetaCyc_GH3Y_1331_MONOMER

6. (S)-1-pyrroline-5-carboxylate:NAD+ oxidoreductase, EC 1.5.1.-, 1.5.1.12
   2 H2O + (S)-1-pyrroline-5-carboxylate + NAD(+) ⇌ H(+) + NADH(2-) + L-glutamate  (intracellular)
   Genes: MAV_1331

7. acetyl-CoA:L-glutamate N-acetyltransferase, EC 2.1.4.1, 2.3.1.1
   H(+) + CoA + N-acetyl-L-glutamate(2-) ⇌ acetyl-CoA(4-) + L-glutamate  (intracellular)
   Genes: MAV_3117 or MAV_3638 or MetaCyc_GH3Y_3638_MONOMER

8. N2-Acetyl-L-ornithine:L-glutamate N-acetyltransferase, EC 2.3.1.35
   L-ornithinium(1+) + N-acetyl-L-glutamate(2-) ⇌ N(2)-acetyl-L-ornithine zwitterion + L-glutamate  (intracellular)
   Genes: MAV_3117 or MetaCyc_GH3Y_3638_MONOMER or MetaCyc_GH3Y_3117_MONOMER

9. N2-Acetyl-L-ornithine amidohydrolase, EC 3.5.1.14, 3.5.1.16
   H2O + N(2)-acetyl-L-ornithine zwitterion ⇌ L-ornithinium(1+) + acetate  (intracellular)
   Genes: MAV_3117

10. Carbamoyl-phosphate:L-ornithine carbamoyltransferase, EC 2.1.3.3
   H(+) + L-citrulline zwitterion + phosphate ⇌ L-ornithinium(1+) + carbamoyl phosphate(2-)  (intracellular)
   Genes: MAV_3114 or MetaCyc_GH3Y_3114_MONOMER

11. L-Ornithine:2-oxo-acid aminotransferase, EC 2.6.1.13
   L-ornithinium(1+) + 2-oxoglutarate ⇌ L-glutamic 5-semialdehyde zwitterion + L-glutamate  (intracellular)
   Genes: MAV_2086

12. L-Glutamate 5-semialdehyde:NAD+ oxidoreductase, EC 1.5.1.12
   H2O + L-glutamic 5-semialdehyde zwitterion + NAD(+) ⇌ 2 H(+) + NADH(2-) + L-glutamate  (intracellular)
   Genes: MAV_1331

13. ATP:L-glutamate 5-phosphotransferase, EC 2.7.2.11
   ATP + L-glutamate ⇌ L-gamma-glutamyl phosphate(2-) + ADP  (intracellular)
   Genes: MAV_1732 or MetaCyc_GH3Y_1732_MONOMER

14. L-glutamate-5-semialdehyde:NADP+ 5-oxidoreductase (phosphorylating), EC 1.2.1.41
   H(+) + L-gamma-glutamyl phosphate(2-) + NADPH ⇌ L-glutamic 5-semialdehyde zwitterion + NADP(+) + phosphate  (intracellular)
   Genes: MAV_1747 or MetaCyc_GH3Y_1747_MONOMER

15. R03314
   H(+) + H2O + (S)-1-pyrroline-5-carboxylate ⇌ L-glutamic 5-semialdehyde zwitterion  (intracellular)

16. L-Proline:NADP+ 5-oxidoreductase, EC 1.5.1.2
   2 H(+) + (S)-1-pyrroline-5-carboxylate + NADPH ⇌ L-proline + NADP(+)  (intracellular)
   Genes: MAV_4652 or MAV_1332 or MetaCyc_GH3Y_4652_MONOMER

17. trans-4-Hydroxy-L-proline:NADP+ 5-oxidoreductase, EC 1.5.1.12, 1.5.1.2
   H(+) + H(+) + NADPH + 1-pyrroline-3-hydroxy-5-carboxylate ⇌ NADP(+) + trans-4-hydroxy-L-proline zwitterion  (intracellular)
   Genes: MAV_4652

18. trans-4-Hydroxy-L-proline:NAD+ 5-oxidoreductase, EC 1.5.1.12, 1.5.1.2
   H(+) + H(+) + NADH(2-) + 1-pyrroline-3-hydroxy-5-carboxylate ⇌ NAD(+) + trans-4-hydroxy-L-proline zwitterion  (intracellular)
   Genes: MAV_4652

19. trans-4-Hydroxy-L-proline:(acceptor) oxidoreductase, EC 1.5.-.-, 1.5.1.12, 1.5.99.8
   H(+) + FADH2 + 1-pyrroline-3-hydroxy-5-carboxylate ⇌ trans-4-hydroxy-L-proline zwitterion + FAD  (intracellular)
   Genes: MAV_4652

20. L-Proline:NAD+ 5-oxidoreductase, EC 1.5.1.2, 1.5.99.8
   H(+) + H(+) + NADH(2-) + (S)-1-pyrroline-5-carboxylate ⇌ L-proline + NAD(+)  (intracellular)
   Genes: MAV_4652 or MAV_1332

21. L-1-Pyrroline-3-hydroxy-5-carboxylate:NAD+ oxidoreductase, EC 1.5.1.-, 1.5.1.12
   2 H2O + NAD(+) + 1-pyrroline-3-hydroxy-5-carboxylate ⇌ H(+) + NADH(2-) + 4-hydroxy-L-glutamate(1-)  (intracellular)
   Genes: MAV_1331 or MetaCyc_GH3Y_1331_MONOMER

22. L-1-Pyrroline-3-hydroxy-5-carboxylate:NADP+ oxidoreductase, EC 1.5.1.12
   2 H2O + NADP(+) + 1-pyrroline-3-hydroxy-5-carboxylate ⇌ H(+) + 4-hydroxy-L-glutamate(1-) + NADPH  (intracellular)
   Genes: MAV_1331

23. L-erythro-4-Hydroxyglutamate:NAD+ oxidoreductase, EC 1.5.1.12, 1.5.99.8
   H2O + L-4-hydroxyglutamate semialdehyde + NAD(+) ⇌ 2 H(+) + NADH(2-) + 4-hydroxy-L-glutamate(1-)  (intracellular)
   Genes: MAV_1331 or MAV_1332

24. 4-aminobutanal:NAD+ 1-oxidoreductase, EC 1.2.1.-, 1.2.1.19, 1.2.1.3
   H2O + 4-ammoniobutanal + NAD(+) ⇌ 2 H(+) + NADH(2-) + 4-aminobutanoate  (intracellular)
   Genes: MAV_0713 or MAV_1825 or MAV_1922 or MAV_2101 or MAV_2608 or MAV_2765 or MAV_4265 or MAV_4691 or MAV_4946 or MAV_5095 or MAV_5147 or MAV_5202

25. 4-Aminobutyraldehyde:NAD+ oxidoreductase, EC 1.2.1.3
   H2O + 4-ammoniobutanal + NADP(+) ⇌ 2 H(+) + 4-aminobutanoate + NADPH  (intracellular)
   Genes: MAV_0713 or MAV_1825 or MAV_1922 or MAV_2101 or MAV_2608 or MAV_2765 or MAV_4265 or MAV_4691 or MAV_4946 or MAV_5095 or MAV_5147 or MAV_5202

26. 4-Guanidinobutanoate amidinohydrolase, EC 3.5.3.7
   urea + 4-aminobutanoate ⇌ 4-guanidinobutanoic acid zwitterion + H2O  (intracellular)

27. 4-Guanidinobutanamide amidohydrolase, EC 3.5.1.4
   H2O + 4-guanidiniumylbutanamide(1+) ⇌ 4-guanidinobutanoic acid zwitterion + NH4(+)  (intracellular)
   Genes: MAV_1414 or MAV_2032 or MetaCyc_GH3Y_1413_MONOMER or MetaCyc_GH3Y_2032_MONOMER

28. N-Acetylputrescine:oxygen oxidoreductase(deaminating)(flavin-containing), EC 1.4.3.4
   H(+) + NH4(+) + 4-acetamidobutanal + hydrogen peroxide ⇌ H(+) + N-acetylputrescinium + H2O + dioxygen  (intracellular)
   Genes: MAV_4062

29. D-Proline:oxygen oxidoreductase, EC 1.4.3.3
   H(+) + hydrogen peroxide + 1-pyrroline-2-carboxylate ⇌ dioxygen + D-proline zwitterion  (intracellular)
   Genes: MAV_2796

30. cis-4-Hydroxy-D-proline:oxygen oxidoreductase (deaminating), EC 1.4.3.3
   H(+) + 4-hydroxy-1-pyrroline-2-carboxylate + hydrogen peroxide ⇌ cis-4-hydroxy-D-proline zwitterion + dioxygen  (intracellular)
   Genes: MAV_2796

31. L-Arginine,NADPH:oxygen oxidoreductase (nitric-oxide-forming), EC 1.14.13.165, 1.14.13.39
   4 H2O + 2 L-citrulline zwitterion + 2 nitric oxide + 3 NADP(+) ⇌ H(+) + 4 dioxygen + 3 NADPH + 2 L-argininium(1+)  (intracellular)
   Genes: MAV_1125

32. 2-(Nomega-L-arginino)succinate arginine-lyase (fumarate-forming), EC 4.3.2.1
   L-argininium(1+) + fumarate(2-) ⇌ (N(omega)-L-arginino)succinate(1-)  (intracellular)
   Genes: MAV_3111 or MetaCyc_GH3Y_3111_MONOMER

33. L-Citrulline:L-aspartate ligase (AMP-forming), EC 6.3.4.5
   H(+) + diphosphate(3-) + AMP + (N(omega)-L-arginino)succinate(1-) ⇌ L-citrulline zwitterion + ATP + L-aspartate(1-)  (intracellular)
   Genes: MAV_3112 or MetaCyc_GH3Y_3112_MONOMER

34. L-Arginine iminohydrolase, EC 3.5.3.15, 3.5.3.6
   H2O + L-argininium(1+) ⇌ NH4(+) + L-citrulline zwitterion  (intracellular)
   Genes: MAV_1125 or MetaCyc_GH3Y_1125_MONOMER

35. L-Glutamine amidohydrolase, EC 1.4.1.13, 1.4.7.1, 3.5.1.2, 3.5.1.38, 4.3.3.6, 6.3.5.4, 6.3.5.5
   H2O + L-glutamine zwitterion ⇌ NH4(+) + L-glutamate  (intracellular)
   Genes: MAV_2244 or MAV_2267 or MAV_2829 or MAV_3718 or MetaCyc_GH3Y_1089_MONOMER or MetaCyc_GH3Y_3484_MONOMER or MetaCyc_GH3Y_3657_MONOMER or MetaCyc_GH3Y_166_MONOMER or MetaCyc_GH3Y_167_MONOMER or MetaCyc_GH3Y_2290_MONOMER or MetaCyc_GH3Y_3055_MONOMER or MetaCyc_GH3Y_3389_MONOMER or MetaCyc_GH3Y_3390_MONOMER

36. L-Glutamate:NADP+ oxidoreductase (deaminating), EC 1.4.1.13, 1.4.1.2, 1.4.1.3, 1.4.1.4
   H2O + NADP(+) + L-glutamate ⇌ H(+) + NH4(+) + 2-oxoglutarate + NADPH  (intracellular)
   Genes: MAV_0167 or MAV_1696 or MetaCyc_GH3Y_167_MONOMER

37. urea-1-carboxylate amidohydrolase, EC 3.5.1.54
   3 H(+) + urea-1-carboxylate + H2O ⇌ 2 CO(2) + 2 NH4(+)  (intracellular)
   Genes: MetaCyc_GH3Y_4896_MONOMER

38. L-arginine carboxy-lyase (agmatine-forming), EC 4.1.1.19
   H(+) + L-argininium(1+) ⇌ CO(2) + agmatinium(2+)  (intracellular)
   Genes: MAV_3408

39. ATP:carbamate phosphotransferase, EC 2.7.2.2
   2 H(+) + carbamoyl phosphate(2-) + ADP ⇌ CO(2) + NH4(+) + ATP  (intracellular)

40. L-Arginine:oxygen 2-oxidoreductase (decarboxylating), EC 1.13.12.1
   dioxygen + L-argininium(1+) ⇌ CO(2) + H2O + 4-guanidiniumylbutanamide(1+)  (intracellular)

41. Carbon-dioxide:ammonia ligase (ADP-forming,carbamate-phosphorylating), EC 6.3.4.16
   3 H(+) + carbamoyl phosphate(2-) + 2 ADP + phosphate ⇌ CO(2) + NH4(+) + H2O + 2 ATP  (intracellular)
   Genes: MetaCyc_GH3Y_1089_MONOMER or MetaCyc_GH3Y_3657_MONOMER

42. S-adenosyl-L-methionine carboxy-lyase [(5-deoxy-5-adenosyl)(3-aminopropyl)methylsulfonium-forming], EC 4.1.1.50
   H(+) + S-adenosyl-L-methionine ⇌ CO(2) + S-adenosylmethioninaminium  (intracellular)

43. S-adenosylmethioninamine:putrescine 3-aminopropyltransferase, EC 2.5.1.16
   H(+) + spermidine(3+) + 5'-S-methyl-5'-thioadenosine ⇌ putrescine + S-adenosylmethioninaminium  (intracellular)
   Genes: MAV_3480 or MetaCyc_GH3Y_3480_MONOMER

44. S-adenosylmethioninamine:spermidine 3-aminopropyltransferase, EC 2.5.1.16, 2.5.1.22
   H(+) + 5'-S-methyl-5'-thioadenosine + spermine(4+) ⇌ spermidine(3+) + S-adenosylmethioninaminium  (intracellular)
   Genes: MAV_3480

45. L-Arginine amidinohydrolase, EC 3.5.3.1
   H2O + L-argininium(1+) ⇌ L-ornithinium(1+) + urea  (intracellular)

46. Creatine amidinohydrolase, EC 3.5.3.3
   H2O + creatine zwitterion ⇌ urea + sarcosine  (intracellular)

47. N4-Acetylaminobutanal:NAD+ oxidoreductase, EC 1.2.1.3
   2 H(+) + NADH(2-) + 4-acetamidobutanoate ⇌ 4-acetamidobutanal + H2O + NAD(+)  (intracellular)
   Genes: MAV_0713 or MAV_1825 or MAV_1922 or MAV_2101 or MAV_2608 or MAV_2765 or MAV_4265 or MAV_4691 or MAV_4946 or MAV_5095 or MAV_5147 or MAV_5202 or MetaCyc_GH3Y_713_MONOMER or MetaCyc_GH3Y_944_MONOMER or MetaCyc_GH3Y_1275_MONOMER or MetaCyc_GH3Y_1340_MONOMER or MetaCyc_GH3Y_1643_MONOMER or MetaCyc_GH3Y_1825_MONOMER or MetaCyc_GH3Y_1922_MONOMER or MetaCyc_GH3Y_2101_MONOMER or MetaCyc_GH3Y_2564_MONOMER or MetaCyc_GH3Y_2608_MONOMER or MetaCyc_GH3Y_2812_MONOMER or MetaCyc_GH3Y_3553_MONOMER or MetaCyc_GH3Y_3968_MONOMER or MetaCyc_GH3Y_4265_MONOMER or MetaCyc_GH3Y_4946_MONOMER or MetaCyc_GH3Y_5202_MONOMER or MetaCyc_GH3Y_4691_MONOMER or MetaCyc_GH3Y_5095_MONOMER or MetaCyc_GH3Y_5147_MONOMER

48. N-succinyl-L-glutamate 5-semialdehyde:NAD+ oxidoreductase, EC 1.2.1.71
   2 H(+) + NADH(2-) + N-(3-carboxylatopropanoyl)-L-glutamate(3-) ⇌ N-succinyl-L-glutamic 5-semialdehyde(2-) + H2O + NAD(+)  (intracellular)
   Genes: MetaCyc_GH3Y_1275_MONOMER or MetaCyc_GH3Y_1340_MONOMER or MetaCyc_GH3Y_1643_MONOMER or MetaCyc_GH3Y_1825_MONOMER or MetaCyc_GH3Y_1922_MONOMER or MetaCyc_GH3Y_2101_MONOMER or MetaCyc_GH3Y_2608_MONOMER or MetaCyc_GH3Y_2812_MONOMER or MetaCyc_GH3Y_3553_MONOMER or MetaCyc_GH3Y_3968_MONOMER or MetaCyc_GH3Y_4946_MONOMER or MetaCyc_GH3Y_5202_MONOMER

49. L-proline:(acceptor) oxidoreductase, EC 1.5.99.8
   H(+) + AH2 + (S)-1-pyrroline-5-carboxylate ⇌ L-proline + an oxidized electron acceptor  (intracellular)
   Genes: MAV_1332 or MAV_4652 or MetaCyc_GH3Y_1332_MONOMER

50. R00135, EC 3.4.11.5
   H2O + a peptide ⇌ L-proline + a peptide  (intracellular)
   Genes: MAV_0868

51. ATP:N-acetyl-L-glutamate 5-phosphotransferase, EC 2.7.2.8
   ATP + N-acetyl-L-glutamate(2-) ⇌ N-acetyl-L-gamma-glutamyl phosphate(3-) + ADP  (intracellular)
   Genes: MAV_3116 or MetaCyc_GH3Y_3116_MONOMER

52. Creatinine amidohydrolase, EC 3.5.2.10
   creatinine + H2O ⇌ creatine zwitterion  (intracellular)
   Genes: MAV_4476 or MetaCyc_GH3Y_4476_MONOMER